Reactions with no subsystem in an organism or community that the file does not name
Subsystem of ModelinRefCondition_sqdg182_9_12_c (bgoli/cbmpy-dev), a genome-scale metabolic model of an organism or community that the file does not name. It holds 47 reactions.

- 0.13211 Digalactosyl-diacylglycerol(n-C16) + 0.009757 Digalactosyl-diacylglycerol(n-C16_1) + 0.00226 Digalactosyl-diacylglycerol(n-C18_0) + 0.002953 Digalactosyl-diacylglycerol(n-C18_1) + 0.002953 Digalactosyl-diacylglycerol(n-C18_1) + 0.033727 Digalactosyl-diacylglycerol(n-C18_2) + 0.073361 Digalactosyl-diacylglycerol(n-C18_3) + 0.000963 Digalactosyl-diacylglycerol(n-C18_3) + 0.00398 Digalactosyl-diacylglycerol(n-C18_4) + 0.192938 1,2-Diacyl-3-beta-D-galactosyl-sn-glycerol (n-C16) + 0.01123 1,2-Diacyl-3-beta-D-galactosyl-sn-glycerol (n-C16_1) + 0.000497 1,2-Diacyl-3-beta-D-galactosyl-sn-glycerol (n-C18_0) + 0.004602 1,2-Diacyl-3-beta-D-galactosyl-sn-glycerol (n-C18_1) + 0.004602 1,2-Diacyl-3-beta-D-galactosyl-sn-glycerol (n-C18_1) + 0.061434 1,2-Diacyl-3-beta-D-galactosyl-sn-glycerol (n-C18_2) + 0.091587 1,2-Diacyl-3-beta-D-galactosyl-sn-glycerol (n-C18_3) + 0.00046 1,2-Diacyl-3-beta-D-galactosyl-sn-glycerol (n-C18_3) + 0.002761 1,2-Diacyl-3-beta-D-galactosyl-sn-glycerol (n-C18_4) + 0.05087 Phosphatidylglycerol (dihexadecanoyl, n-C16_0) + 0.000867 Phosphatidylglycerol (dihexadec-9-enoyl, n-C16_1) + 0.001744 Phosphatidylglycerol (dioctadecanoyl, n-C18_0) + 0.003246 Phosphatidylglycerol (dioctadec-9-enoyl, n-C18_1) + 0.003246 Phosphatidylglycerol (dioctadec-enoyl, n-C18_1) + 0.032967 Phosphatidylglycerol (dioctadec-9-12-dienoyl, n-C18_2) + 6e-06 Phosphatidylglycerol (dioctadec-6-9-12-trienoyl, n-C18_3) + 0.008236 Phosphatidylglycerol (dioctadec-9-12-15-trienoyl, n-C18_3) + 6e-06 Phosphatidylglycerol (dioctadec-6-9-12-15-tetraenoyl, n-C18_4) + 0.151958 Sulfoquinovosyldiacylglycerol (n-C16_0) + 0.017555 Sulfoquinovosyldiacylglycerol (n-C16_1) + 0.003336 Sulfoquinovosyldiacylglycerol (n-C18_0) + 0.01952 Sulfoquinovosyldiacylglycerol (n-C18_1) + 0.01952 Sulfoquinovosyldiacylglycerol (n-C18_1) + 0.051887 Sulfoquinovosyldiacylglycerol (n-C18_2) + 0.001606 Sulfoquinovosyldiacylglycerol (n-C18_3) + 0.002224 Sulfoquinovosyldiacylglycerol (n-C18_3) + 6e-06 Sulfoquinovosyldiacylglycerol (n-C18_4) => Biomass Lipid in the cytosol. BiomassLipid, no gene assigned.
- 4.60008 Biomass Protein [cytosol] + 0.100827 Biomass DNA [cytosol] + 0.530238 Biomass RNA [cytosol] + 0.025228 Biomass Peptidoglycan [periplasm] + 0.025228 Biomass LPS [cytosol] + 0.157195 Biomass Lipid [cytosol] + 0.0684302 Biomass Soluble Pool [cytosol] + 0.232742 Biomass Ion [cytosol] + 0.0109472 Biomass Pigment [cytosol] + 16.8801 ATP [cytosol] + 12.28 H2O [cytosol] => 16.8801 ADP [cytosol] + 16.8801 H+ [cytosol] + 16.8725 Phosphate [cytosol]. BiomassMixo, no gene assigned.
- 4.60008 Biomass Protein [cytosol] + 0.100827 Biomass DNA [cytosol] + 0.530238 Biomass RNA [cytosol] + 0.025228 Biomass Peptidoglycan [periplasm] + 0.025228 Biomass LPS [cytosol] + 0.157195 Biomass Lipid [cytosol] + 0.0684302 Biomass Soluble Pool [cytosol] + 0.232742 Biomass Ion [cytosol] + 0.0109472 Biomass Pigment [cytosol] + 17.7001 ATP [cytosol] + 13.1 H2O [cytosol] => 17.7001 ADP [cytosol] + 17.7001 H+ [cytosol] + 17.6925 Phosphate [cytosol]. BiomassHetero, no gene assigned.
- 4.60008 Biomass Protein [cytosol] + 0.100827 Biomass DNA [cytosol] + 0.530238 Biomass RNA [cytosol] + 0.025228 Biomass Peptidoglycan [periplasm] + 0.025228 Biomass LPS [cytosol] + 0.157195 Biomass Lipid [cytosol] + 0.0684302 Biomass Soluble Pool [cytosol] + 0.232742 Biomass Ion [cytosol] + 0.0109472 Biomass Pigment [cytosol] + 0.21031 Biomass Glycogen [cytosol] + 31.8401 ATP [cytosol] + 27.24 H2O [cytosol] => 31.8401 ADP [cytosol] + 31.8401 H+ [cytosol] + 31.8325 Phosphate [cytosol]. BiomassAuto, no gene assigned.
- Glycogen => Biomass Glycogen in the cytosol. BiomassGlycogen, no gene assigned.
- S-Adenosyl-L-methionine + DNA => H+ + S-Adenosyl-L-homocysteine + DNA 5-methylcytosine in the cytosol. DNA (cytosine-5-)-methyltransferase, no gene assigned.
- H+ + NADH + Hydroxypyruvate => NAD+ + (R)-Glycerate in the cytosol. hydroxypyruvate reductase (NADH), no gene assigned.
- NAD+ + H2O + Acetaldehyde <=> 2 H+ + NADH + Acetate in the cytosol. aldehyde dehydrogenase (acetaldehyde, NAD), no gene assigned.
- L-Glutamate + N2-Acetyl-L-ornithine <=> N-Acetyl-L-glutamate + Ornithine in the cytosol. ornithine transacetylase reversible, no gene assigned.
- dTDPglucose <=> dTDPgalactose in the cytosol. MNXR6118, no gene assigned.
- CTP + D-Glucose 1-phosphate + H+ => CDPglucose + Diphosphate in the cytosol. MNXR33817, no gene assigned.
- H+ + NADPH + (S)-2-Acetolactate => NADP+ + (R)-2,3-Dihydroxy-3-methylbutanoate in the cytosol. acetohydroxy acid isomeroreductase, no gene assigned.
- ATP + Acetyl-CoA + Bicarbonate <=> ADP + H+ + Malonyl-CoA + Phosphate in the cytosol. acetyl-CoA carboxylase, reversible reaction, no gene assigned.
- 0.309673 Chlorophyll a + 0.0032588 5-Methyltetrahydrofolate + 0.000782257 Undecaprenyl diphosphate + 0.0985574 Spermidine + 0.0240303 Phylloquinone + 0.00143602 Succinyl-CoA + 0.00326318 5,10-Methylenetetrahydrofolate + 0.0032588 Reduced glutathione + 0.0032588 Heme O + 0.0032588 Heme A + 0.00326362 Protoheme + 0.00326318 FAD + 0.0032588 S-Adenosyl-L-methionine + 0.000652738 NADH + 0.0261098 NAD+ + 0.0048955 NADPH + 0.00163188 NADP+ + 0.00407715 Acetyl-CoA + 0.000456918 Malonyl-CoA + 0.00244775 CoA + 0.00326362 Riboflavin + 0.0032588 Adenosylcobalamin + 0.486189 Putrescine + 0.0032588 10-Formyltetrahydrofolate + 0.00326362 5,6,7,8-Tetrahydrofolate + 0.0032588 chorismate => Biomass Soluble Pool in the cytosol. BiomassSolubleP, no gene assigned.
- 2 Acetyl-CoA => Acetoacetyl-CoA + CoA in the cytosol. B-ketotiolase, no gene assigned.
- ATP + Thiamin monophosphate <=> ADP + Thiamine diphosphate in the cytosol. thiamine-phosphate kinase, no gene assigned.
- 5-Guanidino-2-oxopentanoate => 4-Guanidinobutanal + CO2 in the cytosol. MNXR7081, no gene assigned.
- 1-(5-Phosphoribosyl)-5-[(5-phosphoribosylamino)methylideneamino]imidazole-4-carboxamide => 5-[(5-phospho-1-deoxyribulos-1-ylamino)methylideneamino]-1-(5-phosphoribosyl)imidazole-4-carboxamide in the cytosol. 1-(5-phosphoribosyl)-5-[(5-phosphoribosylamino)methylideneamino)imidazole-4-carboxamide isomerase (irreversible), no gene assigned.
- 2 H+ + 2 Reduced ferredoxin + Oxidized thioredoxin => 2 Oxidized ferredoxin + Reduced thioredoxin in the cytosol. ferredoxin_thioredoxin reductase (EC 1.8.7.2), no gene assigned.
- R-Acetoin + NADPH + H+ <=> NADP+ + butane-2,3-diol in the cytosol. 23BDD, no gene assigned.
- H+ + NADPH + (S)-2-Aceto-2-hydroxybutanoate => NADP+ + (R)-2,3-Dihydroxy-3-methylpentanoate in the cytosol. ketol-acid reductoisomerase (2-Aceto-2-hydroxybutanoate), no gene assigned.
- 5,10-Methenyltetrahydrofolate + N1-(5-Phospho-D-ribosyl)glycinamide + H2O => 2 H+ + 5,6,7,8-Tetrahydrofolate + N2-Formyl-N1-(5-phospho-D-ribosyl)glycinamide in the cytosol. MNXR15637, no gene assigned.
- H2O + L-Glutamate + H+ + 2,3,4,5-Tetrahydrodipicolinate => LL-2,6-Diaminoheptanedioate + 2-Oxoglutarate in the cytosol. MNXR33992, no gene assigned.
- Citrate <=> H2O + cis-Aconitate in the cytosol. ACONT1, no gene assigned.
- cis-Aconitate + H2O <=> Isocitrate in the cytosol. ACONT2, no gene assigned.
- H+ + NADPH + 3-Dehydroshikimate => NADP+ + Shikimate in the cytosol. shikimate dehydrogenase, no gene assigned.
- NAD+ + Glycolate => H+ + NADH + Glyoxylate in the cytosol. Glycolate oxidase (nadh), no gene assigned.
- L-Alanine + Glyoxylate <=> Pyruvate + Glycine in the cytosol. serine-glyoxilate aminotransferase(2), no gene assigned.
- 0.0849442 L-Alanine + 0.050423 L-Arginine + 0.0405602 L-Asparagine + 0.050323 L-Aspartate + 0.00996374 L-Cysteine + 0.0556556 L-Glutamine + 0.0605881 L-Glutamate + 0.0738726 Glycine + 0.018619 L-Histidine + 0.0628011 L-Isoleucine + 0.114131 L-Leucine + 0.0418688 L-Lysine + 0.0196255 L-Methionine + 0.040158 L-Phenylalanine + 0.0513274 L-Proline + 0.0580707 L-Serine + 0.0549512 L-Threonine + 0.0154991 L-Tryptophan + 0.0291865 L-Tyrosine + 0.0674315 L-Valine + 4.32 ATP + 4.32 H2O => 4.32 ADP + 4.32 Phosphate + 4.32 H+ + Biomass Protein in the cytosol. BiomassProtein, no gene assigned.
- H+ + NADH + Pyruvate + Ammonium => NAD+ + H2O + L-Alanine in the cytosol. L-alanine dehydrogenase, no gene assigned.
- acyl carrier protein + Acetyl-CoA <=> CoA + Acetyl-ACP in the cytosol. Acetyl-CoA ACP transacylase, no gene assigned.
- D-Glucose 6-phosphate <=> D-Fructose 6-phosphate in the cytosol. Glucose-6-phosphate isomerase (2), no gene assigned.
- H+ + NADPH + Protochlorophyllide => NADP+ + Chlorophyllide a in the cytosol. protochlorophyllide oxidoreductase, no gene assigned.
- 0.726986 potassium + 0.0488094 Ammonium + 0.0325395 magnesium + 0.0193863 Calcium + 0.0292857 Fe2+ + 0.0292857 Fe3+ + 0.0129242 Cu2+ + 0.0130144 Mn2+ + 0.0130157 Molybdate + 0.0130157 Co2+ + 0.0129242 Zinc + 0.0162712 Sulfate + 0.0162712 Phosphate + 0.0162712 Sodium => Biomass Ion in the cytosol. BiomassIon, no gene assigned.
- O2 + (S)-Dihydroorotate <=> Hydrogen peroxide + Orotate in the cytosol. dihydoorotic acid dehydrogenase, no gene assigned.
- ATP + L-Threonine => ADP + H+ + L-Threonine O-3-phosphate in the cytosol. threonine-phosphate synthase, no gene assigned.
- Phosphoenolpyruvate + Shikimate 5-phosphate => Phosphate + 5-O-(1-Carboxyvinyl)-3-phosphoshikimate in the cytosol. 3-phosphoshikimate 1-carboxyvinyltransferase, irreversible, no gene assigned.
- 0.260952 dATP + 0.23825 dCTP + 0.238944 dGTP + 0.261854 dTTP + 3.36 ATP + 3.36 H2O => 3.36 ADP + 3.36 Phosphate + 3.36 H+ + Diphosphate + Biomass DNA in the cytosol. BiomassDNA, no gene assigned.
- H2O + L-Arginine => Ammonium + L-Citrulline in the cytosol. L-Arginine deiminase, no gene assigned.
- 2.66686 ATP + 0.259035 UTP + 0.234046 CTP + 0.250058 GTP + 2.41 H2O => 2.41 ADP + 2.41 Phosphate + 2.41 H+ + Diphosphate + Biomass RNA in the cytosol. BiomassRNA, no gene assigned.
- Hydrogen sulfide + O Acetyl L homoserine => H+ + Acetate + L-Homocysteine in the cytosol. O-Acetyl-L-homoserine acetate-lyase (adding methanethiol), no gene assigned.
- Lipid A Disaccharide => Biomass LPS in the cytosol. BiomassLPS, no gene assigned.
- NAD+ + 3-Hydroxy-2-methylpropanoate => H+ + NADH + (S)-Methylmalonate semialdehyde in the cytosol. 3-hydroxyisobutyrate dehydrogenase, no gene assigned.
- 0.147453 gamma-Carotene + 0.31261 beta-Carotene + 0.265419 Zeaxanthin + 0.230031 Echinenone + 0.00132253 gamma-Tocopherol + 0.0240463 alpha-Tocopherol + 0.0204399 delta-Tocopherol + 0.00132253 beta-Tocopherol => Biomass Pigment in the cytosol. BiomassPigment, no gene assigned.
- ATP + dAMP <=> ADP + dADP in the cytosol. deoxyadenylate kinase, no gene assigned.
- NAD+ + Phosphate + Glyceraldehyde 3-phosphate => H+ + NADH + 3-Phospho-D-glyceroyl phosphate in the cytosol. glyceraldehyde-3-phosphate dehydrogenase, no gene assigned.
- ATP + CO2 + 7,8-Diaminononanoate <=> ADP + 3 H+ + Phosphate + Dethiobiotin in the cytosol. dethiobiotin synthase, no gene assigned.